A KEGG organism pathway
Organism: Pseudarthrobacter quantipunctorum (Prokaryotes > Bacteria > Actinomycetota > Pseudarthrobacter)
Projected from a reference pathway through KEGG orthologs, so not all of it need apply to this organism.
Only part of this genome's gene assignments is listed here.

Reaction sequence 1 (genes listed for only part of it)
1) D-Fructose 6-phosphate => D-Glucosamine 6-phosphate. L-Glutamine + D-Fructose 6-phosphate <=> L-Glutamate + D-Glucosamine 6-phosphate (R00768, EC 2.6.1.16). Catalysed by glutamine---fructose-6-phosphate transaminase (isomerizing): glmS (WHH00_05315).
2) D-Glucosamine 6-phosphate => alpha-D-Glucosamine 1-phosphate. alpha-D-Glucosamine 1-phosphate <=> D-Glucosamine 6-phosphate (R02060, EC 5.4.2.10). Catalysed by phosphoglucosamine mutase: glmM (WHH00_05295).
3) alpha-D-Glucosamine 1-phosphate => N-Acetyl-alpha-D-glucosamine 1-phosphate. Acetyl-CoA + alpha-D-Glucosamine 1-phosphate <=> CoA + N-Acetyl-alpha-D-glucosamine 1-phosphate (R05332, EC 2.3.1.157). Catalysed by bifunctional UDP-N-acetylglucosamine pyrophosphorylase / glucosamine-1-phosphate N-acetyltransferase: glmU (WHH00_12705).
4) N-Acetyl-alpha-D-glucosamine 1-phosphate => UDP-N-acetyl-alpha-D-glucosamine. UTP + N-Acetyl-alpha-D-glucosamine 1-phosphate <=> Diphosphate + UDP-N-acetyl-alpha-D-glucosamine (R00416, EC 2.7.7.23). Catalysed by bifunctional UDP-N-acetylglucosamine pyrophosphorylase / glucosamine-1-phosphate N-acetyltransferase: glmU.
5) UDP-N-acetyl-alpha-D-glucosamine => UDP-N-acetyl-3-(1-carboxyvinyl)-D-glucosamine. Reaction R00660.
6) UDP-N-acetyl-3-(1-carboxyvinyl)-D-glucosamine => UDP-N-acetylmuramate. UDP-N-acetylmuramate + NAD+ <=> UDP-N-acetyl-3-(1-carboxyvinyl)-D-glucosamine + NADH + H+ (R03191, EC 1.3.1.98). Catalysed by UDP-N-acetylmuramate dehydrogenase: WHH00_04735. Alternatively: UDP-N-acetylmuramate + NADP+ <=> UDP-N-acetyl-3-(1-carboxyvinyl)-D-glucosamine + NADPH + H+ (R03192, EC 1.3.1.98). Catalysed by UDP-N-acetylmuramate dehydrogenase: WHH00_04735.

Reaction sequence 2
1) alpha-D-Glucose => alpha-D-Glucose 6-phosphate. Polyphosphate + alpha-D-Glucose <=> Polyphosphate + alpha-D-Glucose 6-phosphate (R02189, EC 2.7.1.63). Catalysed by polyphosphate glucokinase: WHH00_11010.
2) alpha-D-Glucose 6-phosphate => D-Glucose 1-phosphate. D-Glucose 1-phosphate <=> alpha-D-Glucose 6-phosphate (R00959, EC 5.4.2.2). Catalysed by phosphoglucomutase: pgm (WHH00_17530).
3) D-Glucose 1-phosphate => UDP-glucose. UTP + D-Glucose 1-phosphate <=> Diphosphate + UDP-glucose (R00289, EC 2.7.7.9). Catalysed by UTP--glucose-1-phosphate uridylyltransferase: galU (WHH00_03720), galU (WHH00_05550).

Reaction sequence 3
1) alpha-D-Galactose => alpha-D-Galactose 1-phosphate. ATP + alpha-D-Galactose <=> ADP + alpha-D-Galactose 1-phosphate (R01092, EC 2.7.1.6). Catalysed by galactokinase: galK (WHH00_12985).
2) alpha-D-Galactose 1-phosphate => UDP-alpha-D-galactose. UDP-glucose + alpha-D-Galactose 1-phosphate <=> D-Glucose 1-phosphate + UDP-alpha-D-galactose (R00955, EC 2.7.7.12). Catalysed by UDPglucose--hexose-1-phosphate uridylyltransferase: galT (WHH00_12980).

Reaction sequence 4 (genes listed for only part of it)
1) D-Glucose 1-phosphate => dTDP-glucose. dTTP + D-Glucose 1-phosphate <=> Diphosphate + dTDP-glucose (R02328, EC 2.7.7.24). Catalysed by glucose-1-phosphate thymidylyltransferase: rfbA (WHH00_06390).
2) dTDP-glucose => dTDP-4-oxo-6-deoxy-D-glucose. dTDP-glucose <=> dTDP-4-oxo-6-deoxy-D-glucose + H2O (R06513, EC 4.2.1.46). Catalysed by dTDP-glucose 4,6-dehydratase: rfbB (WHH00_06385).
3) dTDP-4-oxo-6-deoxy-D-glucose => dTDP-4-dehydro-beta-L-rhamnose. Reaction R06514.
4) dTDP-4-dehydro-beta-L-rhamnose => dTDP-L-rhamnose. Reaction R02777.

Reaction sequence 5
1) UDP-glucose <=> UDP-alpha-D-galactose (R00291, EC 5.1.3.2). Catalysed by UDP-glucose 4-epimerase: galE (WHH00_05760), galE (WHH00_06375).
2) UDP-alpha-D-galactose <=> UDP-alpha-D-galactofuranose (R00505, EC 5.4.99.9). Catalysed by UDP-galactopyranose mutase: glf (WHH00_06300).

Reaction sequence 6 (genes listed for only part of it)
1) D-Fructose 6-phosphate <=> D-Mannose 6-phosphate. D-Mannose 6-phosphate <=> D-Fructose 6-phosphate (R00772, EC 5.3.1.8). Catalysed by mannose-6-phosphate isomerase: manA (WHH00_12865).
2) D-Mannose 6-phosphate => D-Mannose 1-phosphate. Reaction R01818.
3) D-Mannose 1-phosphate => GDP-mannose. GTP + D-Mannose 1-phosphate <=> Diphosphate + GDP-mannose (R00885, EC 2.7.7.13). Catalysed by mannose-1-phosphate guanylyltransferase: WHH00_13130.

Further reactions
D-glycero-beta-D-manno-Heptose 7-phosphate => D-glycero-beta-D-manno-Heptose 1,7-bisphosphate. ATP + D-glycero-beta-D-manno-Heptose 7-phosphate <=> ADP + D-glycero-beta-D-manno-Heptose 1,7-bisphosphate (R05646, EC 2.7.1.167). Catalysed by D-beta-D-heptose 7-phosphate kinase / D-beta-D-heptose 1-phosphate adenosyltransferase: rfaE2 (WHH00_16340).
D-glycero-beta-D-manno-Heptose 1-phosphate => ADP-D-glycero-beta-D-manno-heptose. ATP + D-glycero-beta-D-manno-Heptose 1-phosphate <=> Diphosphate + ADP-D-glycero-beta-D-manno-heptose (R05644, EC 2.7.7.70). Catalysed by D-beta-D-heptose 7-phosphate kinase / D-beta-D-heptose 1-phosphate adenosyltransferase: rfaE2.
GDP-mannose => GDP-4-dehydro-6-deoxy-D-mannose. GDP-mannose <=> GDP-4-dehydro-6-deoxy-D-mannose + H2O (R00888, EC 4.2.1.47). Catalysed by GDPmannose 4,6-dehydratase: gmd (WHH00_03755).
D-Glucose 1-phosphate => ADP-glucose. ATP + D-Glucose 1-phosphate <=> Diphosphate + ADP-glucose (R00948, EC 2.7.7.27). Catalysed by glucose-1-phosphate adenylyltransferase: glgC (WHH00_09345).
UDP-L-arabinose <=> UDP-L-arabinofuranose (R09009, EC 5.4.99.9). Catalysed by UDP-galactopyranose mutase: glf.

Name of this pathway: Biosynthesis of nucleotide sugars - Pseudarthrobacter quantipunctorum
KEGG pathway pqa01250
Class: Pathway map

Modules complete in this genome
UDP-Glc biosynthesis, Glc => UDP-Glc (M00549)
UDP-Gal biosynthesis, Gal => UDP-Gal (M00554)
dTDP-L-Rha biosynthesis, Glc-1P => dTDP-L-Rha (M00793)
UDP-GlcNAc biosynthesis, prokaryotes, Fru-6P => UDP-GlcNAc (M00909)
UDP-MurNAc biosynthesis, Fru-6P => UDP-MurNAc (M00995)
UDP-Galf biosynthesis, UDP-Glc => UDP-Galf (M01004)
GDP-Man biosynthesis, Fru-6P => GDP-Man (M01000)
